Pseudomonas_SEED_model (SystemsBioinformatics/pub-data): Cysteine and methionine metabolism
Organism: Pseudomonas putida KT2440
21 reactions and 29 genes.
The model file names no subsystems; reactions are grouped by the subsystem or pathway that their identifiers have in BiGG, VMH, KEGG or MetaCyc, so a group may be only a fragment of its pathway.

reaction | equation | compartment | EC | gene rule | PMID
R_rxn00423_c0: acetyl CoA L serine O acetyltransferase | Acetyl-CoA + L-Serine → CoA + O-Acetyl-L-serine | cytosol_0 | 2.3.1.30 | PP_0228 or PP_0385 or PP_3136 or PP_1110 or PP_0840 | -
R_rxn00649_c0: O3 acetyl L serine hydrogen sulfide 2 amino 2 carboxyethyltransferase | O-Acetyl-L-serine + H2S → L-Cysteine + Acetate | cytosol_0 | 2.5.1.47, 2.5.1.65 | PP_4571 or PP_1654 | -
R_rxn02302_c0: O Acetyl L homoserine succinate lyase adding cysteine | L-Cysteine + O-Acetyl-L-homoserine ⇌ H+ + Acetate + Cystathionine | cytosol_0 | 2.5.1.48 | PP_0659 | -
R_rxn00566_c0: L Cysteine hydrogen sulfide lyase deaminating pyruvate forming | H2O + L-Cysteine → H+ + Pyruvate + NH3 + H2S | cytosol_0 | 4.1.99.1, 4.4.1.1, 4.4.1.28 | PP_4594 or PP_4348 | -
R_rxn02229_c0: 3 Mercaptopyruvate cyanide sulfurtransferase | Sulfite + Mercaptopyruvate ⇌ Pyruvate + H2S2O3 | cytosol_0 | 2.8.1.2 | PP_0362 | -
R_rxn07449_c0: 3 sulfolactate bisulfite lyase | 3-Sulfolactate ⇌ Pyruvate + Sulfite | cytosol_0 | 4.4.1.24 | PP_3766 | -
R_rxn06078_c0: O acetyl L homoserine acetate lyase L homocysteine forming | H2S2O3 + trdrd + O-Acetyl-L-homoserine → H+ + Acetate + Sulfite + trdox + Homocysteine | cytosol_0 | - | PP_2001 or PP_2528 | -
R_rxn03052_c0: 5 Methyltetrahydropteroyltri L glutamate L homocysteine S methyltransferase | 5-Methyltetrahydropteroyltri-L-glutamate + Homocysteine ⇌ L-Methionine + Tetrahydropteroyltri-L-glutamate | cytosol_0 | 2.1.1.14 | PP_4637 or PP_2698 | -
R_rxn00126_c0: ATP L methionine S adenosyltransferase | ATP + L-Methionine + H2O → PPi + H+ + Phosphate + S-Adenosyl-L-methionine | cytosol_0 | 2.5.1.6 | PP_4967 | -
R_rxn05108_c0: R07396 | L-Glutamate + 4-methylthio 2-oxobutyrate ⇌ L-Methionine + 2-Oxoglutarate | cytosol_0 | 2.6.1.5, 2.6.1.57 | PP_0858 | -
R_rxn00693_c0: 5 Methyltetrahydrofolate L homocysteine S methyltransferase | 5-Methyltetrahydrofolate + Homocysteine ⇌ L-Methionine + Tetrahydrofolate | cytosol_0 | 2.1.1.13 | PP_2375 | -
R_rxn00141_c0: S Adenosyl L homocysteine hydrolase | H2O + S-Adenosyl-homocysteine ⇌ Homocysteine + Adenosine | cytosol_0 | 3.3.1.1 | PP_4976 or (PP_2233 or PP_3806 or PP_1826) | -
R_rxn05957_c0: O4 succinyl L homoserine hydrogen sulfide S 3 amino 3 carboxypropyltransferase | H2S + O-Succinyl-L-homoserine → Succinate + Homocysteine | cytosol_0 | 2.5.1.-, 2.5.1.48 | PP_2001 or PP_2528 | -
R_rxn00952_c0: O acetyl L homoserine hydrogen sulfide S 3 amino 3 carboxypropyltransferase | H2S + O-Acetyl-L-homoserine → Acetate + Homocysteine | cytosol_0 | 2.5.1.49, 4.2.99.10 | PP_2528 or PP_2001 | -
R_rxn01021_c0: Methylthioadenosine methylthioribohydrolase | H2O + 5-Methylthioadenosine ⇌ Adenine + 5-Methylthio-D-ribose | cytosol_0 | 3.2.2.16, 3.2.2.9 | PP_3254 and PP_3254 | -
R_rxn00143_c0: S Adenosyl L homocysteine homocysteinylribohydrolase | H2O + S-Adenosyl-homocysteine ⇌ Adenine + S-Ribosylhomocysteine | cytosol_0 | 3.2.2.9 | PP_3254 and PP_3254 | -
R_rxn03057_c0: 5 Methylthio 5 deoxy D ribose 1 phosphate ketol isomerase | methylthioribose-1-phosphate ⇌ methylthioribulose-1-phosphate | cytosol_0 | 5.3.1.23 | PP_1766 | -
R_rxn00740_c0: O Succinyl L homoserine succinate lyase deaminating 2 oxobutanoate forming | H2O + O-Succinyl-L-homoserine → H+ + NH3 + Succinate + 2-Oxobutyrate | cytosol_0 | 2.5.1.48, 4.3.1.- | PP_0659 | -
R_rxn01303_c0: Acetyl CoA L homoserine O acetyltransferase | Acetyl-CoA + L-Homoserine → CoA + O-Acetyl-L-homoserine | cytosol_0 | 2.3.1.31 | PP_5097 or PP_1346 | -
R_rxn02228_c0: 3 Mercaptolactate NAD plus oxidoreductase | NAD + 3-Mercaptolactate ⇌ H+ + NADH + Mercaptopyruvate | cytosol_0 | 1.1.1.27 | PP_4736 | -
R_rxn05092_c0: 1 2 dihydroxy 5 methylthiopent 1 en 3 one oxygen oxidoreductase formate forming | O2 + 1,2-dihydroxy-3-keto-5-methylthiopentene → 2 H+ + Formate + 4-methylthio 2-oxobutyrate | cytosol_0 | 1.13.11.54 | PP_1832 | -

Genes: PP_0228, PP_0385, PP_3136, PP_1110, PP_0840, PP_3254, PP_4571, PP_1654, PP_1766, PP_2001, PP_2528, PP_4637, PP_2698, PP_4594, PP_4348, PP_4967, PP_0659, PP_0362, PP_5097, PP_1346, PP_4736, PP_3766, PP_0858, PP_1832, PP_2375, PP_4976, PP_2233, PP_3806, PP_1826